One subsystem of Gut microbiome atlas model msp_0027, a genome-scale metabolic model of Parabacteroides merdae (metagenomic species pangenome msp_0027): 5 reactions.
The model file names no subsystems; reactions are grouped by the subsystem or pathway that their identifiers have in BiGG, VMH, KEGG or MetaCyc, so a group may be only a fragment of its pathway.

1. Phosphoenolpyruvate 2,3-phosphonomutase, EC 5.4.2.9
   Phosphoenolpyruvate => H+ + 3-Phosphonopyruvate  (cytosol)

2. CTP:choline-phosphate cytidylyltransferase, EC 2.7.7.15
   CTP + H+ + 2-Trimethylaminoethylphosphonate <=> PPi + CMP-2-trimethylaminoethylphosphonate  (cytosol)

3. (2-Aminoethyl)phosphonate:pyruvate aminotransferase, EC 2.6.1.37
   Pyruvate + Ciliatine <=> L-Alanine + Phosphonoacetaldehyde  (cytosol)

4. 2-Phosphonoacetaldehyde phosphonohydrolase, EC 3.11.1.1
   H2O + Phosphonoacetaldehyde => Phosphate + Acetaldehyde  (cytosol)

5. acetyl-CoA:demethylphosphinothricin N-acetyltransferase, EC 2.3.1.-, 2.3.1.183
   Acetyl-CoA + Demethylphosphinothricin <=> CoA + N-Adpt  (cytosol)

Subsystem: Phosphonate and phosphinate metabolism